Tryptophan metabolism in Salmonella enterica subsp enterica serovar Montevideo str IA 2010008286
Subsystem of AGORA2 Salmonella enterica subsp enterica serovar Montevideo str IA 2010008286, a genome-scale metabolic model of Salmonella enterica subsp enterica serovar Montevideo str IA 2010008286, version 2.01. It holds 9 reactions and 12 genes.

1. Acetyl Coenzyme A C-Acetyltransferase (ACACT1r), EC 2.3.1.9
   2 Acetyl-CoA <-> Acetoacetyl-CoA + CoA  (cytosol)
   Genes: (SEEM8286_RS37730 or SEEM8286_RS36065) or (SEEM8286_RS37730 or SEEM8286_RS36065 or SEEM8286_RS28675)

2. anthranilate synthase (ANS), EC 4.1.3.27
   chorismate + L-glutamine -> anthranilate + L-glutamate + H+ + Pyruvate  (cytosol)
   Genes: 882868.3.4076_1.peg or 882868.3.4077_2_5.peg

3. anthranilate phosphoribosyltransferase (ANPRT), EC 2.4.2.18
   anthranilate + 5-Phospho-alpha-D-ribose 1-diphosphate -> Diphosphate + N-(5-Phospho-D-ribosyl)anthranilate  (cytosol)
   Genes: 882868.3.4077_2_5.peg

4. phosphoribosylanthranilate isomerase (PRAI), EC 5.3.1.24
   N-(5-Phospho-D-ribosyl)anthranilate <-> 1-(2-Carboxyphenylamino)-1-deoxy-D-ribulose 5-phosphate  (cytosol)
   Genes: 882868.3.4078_9_6.peg

5. indole-3-glycerol-phosphate synthase (IGPS), EC 4.1.1.48
   1-(2-Carboxyphenylamino)-1-deoxy-D-ribulose 5-phosphate + H+ -> C-(3-Indolyl)-glycerol 3-phosphate + CO2 + H2O  (cytosol)
   Genes: 882868.3.4078_9_6.peg

6. tryptophan synthase (indoleglycerol phosphate) (TRPS1), EC 4.2.1.20
   C-(3-Indolyl)-glycerol 3-phosphate + L-serine -> Glyceraldehyde 3-phosphate + H2O + L-tryptophan  (cytosol)
   Genes: 882868.3.4079_11.peg or 882868.3.4080_10.peg

7. (1S,2R)-1-C-(indol-3-yl)glycerol 3-phosphate (TRPS3r), EC 4.2.1.20
   C-(3-Indolyl)-glycerol 3-phosphate <-> Glyceraldehyde 3-phosphate + Indole  (cytosol)
   Genes: SEEM8286_RS42835 and SEEM8286_RS42840

8. tryptophan synthase (indole) (TRPS2), EC 4.2.1.122, 4.2.1.20
   Indole + L-serine -> H2O + L-tryptophan  (cytosol)
   Genes: SEEM8286_RS42840 and SEEM8286_RS42835

9. anthranilate synthase 2 (ANS2), EC 4.1.3.27
   chorismate + Ammonium -> anthranilate + H2O + H+ + Pyruvate  (cytosol)
   Genes: SEEM8286_RS42820 and SEEM8286_RS42825